One subsystem of Lactobacillus paracasei subsp. paracasei Lpp226 (Tjmoutinho/Lactobacillus), a genome-scale metabolic model of Lacticaseibacillus paracasei subsp. paracasei Lpp226: 7 reactions and 6 genes.
The model file names no subsystems; reactions are grouped by the subsystem or pathway that their identifiers have in BiGG, VMH, KEGG or MetaCyc, so a group may be only a fragment of its pathway.

reaction | equation | compartment | EC | gene rule | PMID
L-Tyrosine:2-oxoglutarate aminotransferase | 2-Oxoglutarate + L-Tyrosine ⇌ L-Glutamate + p-hydroxyphenylpyruvate | cytosol | 2.6.1.1, 2.6.1.5, 2.6.1.57 | (1256226_._3_._peg_._2293 or 1256226_._3_._peg_._728) or (1256226_._3_._peg_._241 or 1256226_._3_._peg_._508) or (1256226_._3_._peg_._2648 or 1256226_._3_._peg_._2658) | -
all-trans-octaprenyl-diphosphate:4-hydroxybenzoate 3-octaprenyltransferase | 4-Hydroxybenzoate + Farnesylfarnesylgeraniol → PPi + H+ + 3-Octaprenyl-4-hydroxybenzoate | cytosol | 2.5.1.-, 2.5.1.39 | - | -
3-octaprenyl-4-hydroxybenzoate carboxy-lyase | H+ + 3-Octaprenyl-4-hydroxybenzoate → CO2 + 2-Octaprenylphenol | cytosol | 4.1.1.- | - | -
rxn03397_c | S-Adenosyl-L-methionine + 2-Octaprenyl-6-methoxy-1,4-benzoquinone → S-Adenosyl-homocysteine + H+ + 2-Octaprenyl-3-methyl-6-methoxy-1,4-benzoquinone | cytosol | 2.1.1.201 | - | -
2-Octaprenyl-3-methyl-6-methoxy-1,4-benzoquinone ,NADPH2:oxygen oxidoreductase | NADPH + O2 + H+ + 2-Octaprenyl-3-methyl-6-methoxy-1,4-benzoquinone → H2O + NADP + 2-Octaprenyl-3-methyl-5-hydroxy-6-methoxy-1,4-benzoquinone | cytosol | 1.14.13.- | - | -
3-demethylubiquinone-9 3-o-methyltransferase | S-Adenosyl-L-methionine + 2-Octaprenyl-3-methyl-5-hydroxy-6-methoxy-1,4-benzoquinone → S-Adenosyl-homocysteine + H+ + Ubiquinone-8 | cytosol | 2.1.1.64 | - | -
S-adenosyl-L-methionine:3-(all-trans-octaprenyl)benzene-1,2-diol 2-O-methyltransferase | S-Adenosyl-L-methionine + 2-Octaprenyl-6-hydroxyphenol → S-Adenosyl-homocysteine + H+ + 2-Octaprenyl-6-methoxyphenol | cytosol | 2.1.1.222 | - | -

Genes: 1256226_._3_._peg_._2293, 1256226_._3_._peg_._728, 1256226_._3_._peg_._241, 1256226_._3_._peg_._508, 1256226_._3_._peg_._2648, 1256226_._3_._peg_._2658

Subsystem: Ubiquinone and other terpenoid-quinone biosynthesis